One subsystem of AGORA2 Escherichia coli MP021552 8, a genome-scale metabolic model of Escherichia coli MP021552 8, version 2.01: 8 reactions and 18 genes.

1. Aminobutyraldehyde Dehydrogenase, EC 1.2.1.-, 1.2.1.19, 1.2.1.3
   4-Aminobutanal + Water + Nicotinamide adenine dinucleotide -> 4-Aminobutanoate + 2 proton + Nicotinamide adenine dinucleotide - reduced  (cytosol)
   Genes: (WP_000183978.1 or WP_000153502.1 or WP_000115957.1 or WP_001075711.1) or ECMP0215528_RS08355 or (WP_000799956.1 or ECMP0215528_RS19265 or WP_001374335.1) or ECMP0215528_RS08195

2. 4-Aminobutyraldehyde:nad[c]+ oxidoreductase, EC 1.2.1.3
   4-Aminobutanal + Water + Nicotinamide adenine dinucleotide phosphate <-> 4-Aminobutanoate + 2 proton + Nicotinamide adenine dinucleotide phosphate - reduced  (cytosol)
   Genes: WP_000183978.1 or WP_000115957.1 or WP_001075711.1 or WP_000153502.1

3. Aspartate 1-Decarboxylase, EC 4.1.1.11, 4.1.1.15
   L-aspartate + proton -> beta-alanine + Carbon dioxide  (cytosol)
   Genes: 1116133.3.187.peg

4. beta-Alanyl-N(pai)-methyl-L-histidine hydrolase
   Anserine + Water <-> 3-Methylhistidine + beta-alanine  (cytosol)
   Genes: WP_000444561.1

5. N-(D-1-carboxyethyl)-beta-alanine:NAD+ oxidoreductase(beta-alanine-forming)
   beta-Alanopine + Water + Nicotinamide adenine dinucleotide <-> beta-alanine + proton + Nicotinamide adenine dinucleotide - reduced + Pyruvate  (cytosol)
   Genes: ECMP0215528_RS00485 or WP_000624375.1

6. N-Acetyl-beta-alanine amidohydrolase
   Water + N-Acetyl-beta-alanine <-> Acetate + beta-alanine  (cytosol)
   Genes: ECMP0215528_RS03495 or WP_001324244.1 or WP_000271153.1

7. beta-Alanyl-CoA cmmonia-lyase
   beta-Alanyl-CoA <-> proton + Ammonium + acryloyl-CoA(4-)  (cytosol)
   Genes: WP_001230081.1 or ECMP0215528_RS22445

8. Beta-Aminopropion Aldehyde:NAD+ Oxidoreductase
   beta-Aminopropion aldehyde + Water + Nicotinamide adenine dinucleotide -> beta-alanine + 2 proton + Nicotinamide adenine dinucleotide - reduced  (cytosol)
   Genes: (WP_000153502.1 or WP_001075711.1 or WP_000115957.1 or WP_000183978.1) or ECMP0215528_RS08195

Subsystem: Beta-alanine metabolism